L_helveticus_CNRZ32 (BioSystemsUM/lab_models): Alanine and Aspartate Metabolism
Organism: an organism or community that the file does not name
6 reactions and 7 genes.
The model file names no subsystems; reactions are grouped by the subsystem or pathway that their identifiers have in BiGG, VMH, KEGG or MetaCyc, so a group may be only a fragment of its pathway.

- L-Alanine <=> D-Alanine in the cytoplasm. Alanine racemase (EC 5.1.1.1), encoded by alr [LHE_RS22095].
- L-Aspartate <=> D-Aspartate in the cytoplasm. Aspartate racemase (EC 5.1.1.13), encoded by LHE_RS13400.
- 2-Oxoglutarate + L-Aspartate <=> L-Glutamate + Oxaloacetate in the cytoplasm. Aspartate transaminase (EC 2.6.1.1), encoded by LHE_RS16925 or LHE_RS16445.
- 2-Oxoglutarate + L-Alanine <=> L-Glutamate + Pyruvate in the cytoplasm. L alanine transaminase (EC 2.6.1.2), encoded by LHE_RS19325.
- L-Aspartate + ATP + L-Glutamine + H2O => AMP + L-Asparagine + L-Glutamate + H+ + Diphosphate in the cytoplasm. Asparagine synthase (glutamine-hydrolysing) (EC 6.3.5.4), encoded by asnB [LHE_RS12290].
- Ammonium + L-Aspartate + ATP => AMP + L-Asparagine + H+ + Diphosphate in the cytoplasm. Asparagine synthetase (EC 6.3.1.1, 6.3.5.4), encoded by LHE_RS12590 or asnB [LHE_RS12290].